EMBL GEMs Pseudomonas protegens CHA0: Pentose phosphate pathway
Organism: Pseudomonas protegens CHA0
12 reactions and 12 genes.
The model file names no subsystems; reactions are grouped by the subsystem or pathway that their identifiers have in BiGG, VMH, KEGG or MetaCyc, so a group may be only a fragment of its pathway.

1. Glucose 6-phosphate dehydrogenase (G6PDH2r), EC 1.1.1.49
   D-Glucose 6-phosphate + NADP+ <-> 6-phospho-D-glucono-1,5-lactone + H+ + NADPH  (cytosol)
   Genes: zwf [WP_015635707_1] or zwf [WP_015636738_1]

2. 6-phosphogluconolactonase (PGL), EC 3.1.1.31
   6-phospho-D-glucono-1,5-lactone + H2O -> 6-Phospho-D-gluconate + H+  (cytosol)
   Genes: pgl [WP_015636737_1] or PPRCHA0_RS16915 [WP_041752287_1]

3. 6-phosphogluconate dehydratase (EDD), EC 4.2.1.12
   6-Phospho-D-gluconate -> 2-Dehydro-3-deoxy-D-gluconate 6-phosphate + H2O  (cytosol)
   Genes: edd [WP_011062876_1]

4. 2-dehydro-3-deoxy-phosphogluconate aldolase (EDA), EC 4.1.2.55
   2-Dehydro-3-deoxy-D-gluconate 6-phosphate -> Glyceraldehyde 3-phosphate + Pyruvate  (cytosol)
   Genes: PPRCHA0_RS24000 [WP_015636736_1]

5. Transaldolase (TALA), EC 2.2.1.2
   Glyceraldehyde 3-phosphate + Sedoheptulose 7-phosphate <-> D-Erythrose 4-phosphate + D-Fructose 6-phosphate  (cytosol)
   Genes: tal [WP_011060293_1]

6. Transketolase (TKT2), EC 2.2.1.1
   D-Erythrose 4-phosphate + D-Xylulose 5-phosphate <-> D-Fructose 6-phosphate + Glyceraldehyde 3-phosphate  (cytosol)
   Genes: tkt [WP_011063960_1] or WP_041752741.1

7. Transketolase (TKT1), EC 2.2.1.1
   Alpha-D-Ribose 5-phosphate + D-Xylulose 5-phosphate <-> Glyceraldehyde 3-phosphate + Sedoheptulose 7-phosphate  (cytosol)
   Genes: tkt [WP_011063960_1] or WP_041752741.1

8. Phosphogluconate dehydrogenase (GND), EC 1.1.1.44
   6-Phospho-D-gluconate + NADP+ -> CO2 + NADPH + D-Ribulose 5-phosphate  (cytosol)
   Genes: gnd [WP_015635708_1]

9. Ribulose 5-phosphate 3-epimerase (RPE), EC 5.1.3.1
   D-Ribulose 5-phosphate <-> D-Xylulose 5-phosphate  (cytosol)
   Genes: rpe [WP_011063809_1]

10. Ribose-5-phosphate isomerase (RPI), EC 5.3.1.6
   Alpha-D-Ribose 5-phosphate <-> D-Ribulose 5-phosphate  (cytosol)
   Genes: rpiA [WP_015637403_1]

11. Glucose 6 phosphate isomerase (G6PI), EC 5.3.1.9
   D-Glucose 6-phosphate <-> Beta D glucose 6 phosphate  (cytosol)
   Genes: pgi [WP_011063513_1]

12. Beta-D-Glucose-6-phosphate NADP+ 1-oxoreductase (G6PBDH), EC 1.1.1.49
   NADP+ + Beta D glucose 6 phosphate -> 6-phospho-D-glucono-1,5-lactone + H+ + NADPH  (cytosol)
   Genes: zwf [WP_015635707_1] or zwf [WP_015636738_1]

Genes: PPRCHA0_RS24000, edd, zwf, pgi, gnd, pgl, PPRCHA0_RS16915, rpe, rpiA, tal, tkt, WP_041752741.1